Model Exported from COBRA Toolbox (emilpaulitz/PCM): fatty acid synthesis
Organism: an organism or community that the file does not name
42 reactions and 22 genes.

- Adenosine 5-triphosphate + [FA0705] CoA 2:0 [Acetyl coenzyme A] + Bicarbonate → Adenosine 5-diphosphate + Orthophosphate + H+, proton + [FA0705] CoA 3:1;O2 [Malonyl-Coenzyme A] in the chloroplast. A-CoA carboxylase (EC 6.4.1.2), encoded by (ATSah_0_2G38210 and ATSah_0_5G23240 and ATSah_0_5G35400 and AtCg00500) or (ATSah_0_2G38210 and ATSah_0_5G24040 and ATSah_0_5G35400 and AtCg00500).
- Nicotinamide adenine dinucleotide - reduced + H+, proton + [FA0706] 4:1(2E)-acp [But-2-enoyl-(acyl-carrier-protein)] → Nicotinamide adenine dinucleotide + [FA0706] 4:0-acp [Butyryl-(acyl-carrier-protein)] in the chloroplast. enoyl-(acyl carrier protein) reductase (EC 1.3.1.9), no gene assigned.
- H+, proton + Malonyl-acyl-carrier-protein + [FA0706] 4:0-acp [Butyryl-(acyl-carrier-protein)] → CO2, carbon dioxide + holo-[acyl-carrier-protein] + [FA0706] 6:1;O-acp [3-Oxohexanoyl-(acyl-carrier-protein)] in the chloroplast. ketoacyl-(ACP) synthase I (EC 2.3.1.41), encoded by ATSah_0_5G45010. PMID 21081696.
- [FA0705] CoA 3:1;O2 [Malonyl-Coenzyme A] + holo-[acyl-carrier-protein] ⇌ Coenzyme A + Malonyl-acyl-carrier-protein in the chloroplast. malonyl-CoA:[acyl-carrier-protein] S-malonyltransferase (EC 2.3.1.39, 2.3.1.85, 2.3.1.86, 2.3.1.-), encoded by ATSah_0_2G30510.
- H+, proton + Malonyl-acyl-carrier-protein + [FA0706] 6:0-acp [Hexanoyl-(acyl-carrier-protein)] → CO2, carbon dioxide + holo-[acyl-carrier-protein] + [FA0706] 8:1;O-acp [3-Oxooctanoyl-(acyl-carrier-protein)] in the chloroplast. ketoacyl-(ACP) synthase I (EC 2.3.1.41), encoded by ATSah_0_5G45010. PMID 21081696.
- H2O, water + [FA0706] 10:0-acp [Decanoyl-(acyl-carrier-protein)] ⇌ H+, proton + holo-[acyl-carrier-protein] + Decanoic acid in the chloroplast. decanoyl-[acyl-carrier protein] hydrolase (EC 3.1.2.21), no gene assigned.
- Nicotinamide adenine dinucleotide - reduced + H+, proton + [FA0706] 6:1(2E)-acp [trans-Hex-2-enoyl-(acyl-carrier-protein)] → Nicotinamide adenine dinucleotide + [FA0706] 6:0-acp [Hexanoyl-(acyl-carrier-protein)] in the chloroplast. enoyl-(acyl carrier protein) reductase (EC 1.3.1.9), no gene assigned.
- Nicotinamide adenine dinucleotide - reduced + H+, proton + [FA0706] 8:1(2E)-acp [trans-Oct-2-enoyl-(acyl-carrier-protein)] → Nicotinamide adenine dinucleotide + [FA0706] 8:0-acp [Octanoyl-(acyl-carrier-protein)] in the chloroplast. enoyl-(acyl carrier protein) reductase (EC 1.3.1.9), no gene assigned.
- H+, proton + Malonyl-acyl-carrier-protein + [FA0706] 8:0-acp [Octanoyl-(acyl-carrier-protein)] → CO2, carbon dioxide + holo-[acyl-carrier-protein] + [FA0706] 10:1;O-acp [3-Oxodecanoyl-(acyl-carrier-protein)] in the chloroplast. ketoacyl-(ACP) synthase I (EC 2.3.1.41), encoded by ATSah_0_5G45010. PMID 21081696.
- H2O, water + [FA0706] 12:0-acp [Lauroyl-(acyl-carrier-protein)] ⇌ H+, proton + holo-[acyl-carrier-protein] + Dodecanoic acid in the chloroplast. dodecanoyl-[acyl-carrier-protein] hydrolase (EC 3.1.2.21), encoded by At3g25110 or At4g13050.
- Nicotinamide adenine dinucleotide - reduced + H+, proton + [FA0706] 10:1(2E)-acp [10:1(2E)-acp [trans-Dec-2-enoyl-(acyl-carrier-protein)]] → Nicotinamide adenine dinucleotide + [FA0706] 10:0-acp [Decanoyl-(acyl-carrier-protein)] in the chloroplast. enoyl-(acyl carrier protein) reductase (EC 1.3.1.9), no gene assigned.
- H+, proton + Malonyl-acyl-carrier-protein + [FA0706] 10:0-acp [Decanoyl-(acyl-carrier-protein)] → CO2, carbon dioxide + holo-[acyl-carrier-protein] + [FA0706] 12:1;O-acp [3-Oxododecanoyl-(acyl-carrier-protein)] in the chloroplast. ketoacyl-(ACP) synthase I (EC 2.3.1.41), encoded by ATSah_0_5G45010. PMID 21081696.
- H2O, water + [FA0706] 8:0-acp [Octanoyl-(acyl-carrier-protein)] ⇌ holo-[acyl-carrier-protein] + Octanoic acid in the chloroplast. octanoyl-[acyl-carrier protein] hydrolase (EC 3.1.2.21), no gene assigned.
- Nicotinamide adenine dinucleotide phosphate - reduced + H+, proton + [FA0706] 12:1;O-acp [3-Oxododecanoyl-(acyl-carrier-protein)] → Nicotinamide adenine dinucleotide phosphate + [FA0706] 12:0;O-acp [(R)-3-Hydroxydodecanoyl-(acyl-carrier-protein)] in the chloroplast. 3-oxoacyl-(acyl-carrier-protein) reductase (EC 1.1.1.100), encoded by ATSah_0_1G32540.
- [FA0706] 12:0;O-acp [(R)-3-Hydroxydodecanoyl-(acyl-carrier-protein)] → H2O, water + [FA0706] 12:1(2E)-acp [trans-Dodec-2-enoyl-(acyl-carrier-protein)] in the chloroplast. 3-hydroxyacyl-(acyl-carrier-protein) dehydratase (EC 4.2.1.59), encoded by ATSah_0_2G23310 or ATSah_0_5G18470. PMID 19101548.
- H2O, water + [FA0706] 16:0-acp [Hexadecanoyl-[acyl-carrier-protein]] → H+, proton + holo-[acyl-carrier-protein] + [FA0101] FA 16:0 in the chloroplast. acyl-ACP Thioesterase (EC 3.1.2.14), encoded by ATSah_0_1G17320 or ATSah_0_3G34110. PMID 12061798.
- Nicotinamide adenine dinucleotide - reduced + H+, proton + [FA0706] 12:1(2E)-acp [trans-Dodec-2-enoyl-(acyl-carrier-protein)] → Nicotinamide adenine dinucleotide + [FA0706] 12:0-acp [Lauroyl-(acyl-carrier-protein)] in the chloroplast. enoyl-(acyl carrier protein) reductase (EC 1.3.1.9), no gene assigned.
- H+, proton + Malonyl-acyl-carrier-protein + [FA0706] 12:0-acp [Lauroyl-(acyl-carrier-protein)] → CO2, carbon dioxide + holo-[acyl-carrier-protein] + [FA0706] 14:1;O-acp [3-Oxotetradecanoyl-(acyl-carrier-protein)] in the chloroplast. ketoacyl-(ACP) synthase I (EC 2.3.1.41), encoded by ATSah_0_5G45010. PMID 21081696.
- Nicotinamide adenine dinucleotide phosphate - reduced + H+, proton + [FA0706] 14:1;O-acp [3-Oxotetradecanoyl-(acyl-carrier-protein)] → Nicotinamide adenine dinucleotide phosphate + [FA0706] 14:0;O-acp [(3R)-3-Hydroxytetradecanoyl-(acyl-carrier-protein)] in the chloroplast. 3-oxoacyl-(acyl-carrier-protein) reductase (EC 1.1.1.100), encoded by ATSah_0_1G32540.
- [FA0706] 14:0;O-acp [(3R)-3-Hydroxytetradecanoyl-(acyl-carrier-protein)] → H2O, water + [FA0706] 14:1(2E)-acp [trans-Tetradec-2-enoyl-(acyl-carrier-protein)] in the chloroplast. 3-hydroxyacyl-(acyl-carrier-protein) dehydratase (EC 4.2.1.59), encoded by ATSah_0_2G23310 or ATSah_0_5G18470. PMID 19101548.
- H2O, water + [FA0706] 18:0-acp [Stearoyl-(acyl-carrier-protein)] → H+, proton + holo-[acyl-carrier-protein] + [FA0101] FA 18:0 in the chloroplast. acyl-ACP Thioesterase (EC 3.1.2.14), encoded by ATSah_0_1G17320 or ATSah_0_3G34110. PMID 12061798.
- Nicotinamide adenine dinucleotide - reduced + H+, proton + [FA0706] 14:1(2E)-acp [trans-Tetradec-2-enoyl-(acyl-carrier-protein)] → Nicotinamide adenine dinucleotide + [FA0706] 14:0-acp [Tetradecanoyl-(acyl-carrier-protein)] in the chloroplast. enoyl-(acyl carrier protein) reductase (EC 1.3.1.9), no gene assigned.
- H+, proton + Malonyl-acyl-carrier-protein + [FA0706] 14:0-acp [Tetradecanoyl-(acyl-carrier-protein)] → CO2, carbon dioxide + holo-[acyl-carrier-protein] + [FA0706] 16:1;O-acp [3-Oxohexadecanoyl-(acyl-carrier-protein)] in the chloroplast. ketoacyl-(ACP) synthase I (EC 2.3.1.41), encoded by ATSah_0_5G45010. PMID 21081696.
- Nicotinamide adenine dinucleotide phosphate - reduced + H+, proton + [FA0706] 16:1;O-acp [3-Oxohexadecanoyl-(acyl-carrier-protein)] → Nicotinamide adenine dinucleotide phosphate + [FA0706] 16:0;O-acp [(3R)-3-Hydroxypalmitoyl-(acyl-carrier-protein)] in the chloroplast. 3-oxoacyl-(acyl-carrier-protein) reductase (EC 1.1.1.100), encoded by ATSah_0_1G32540.
- [FA0706] 16:0;O-acp [(3R)-3-Hydroxypalmitoyl-(acyl-carrier-protein)] → H2O, water + [FA0706] 16:1(2E)-acp [trans-Hexadec-2-enoyl-(acyl-carrier-protein)] in the chloroplast. 3-hydroxyacyl-(acyl-carrier-protein) dehydratase (EC 4.2.1.59), encoded by ATSah_0_2G23310 or ATSah_0_5G18470. PMID 19101548.
- H2O, water + [FA0706] 18:1(9Z)-acp [Oleoyl-(acyl-carrier-protein)] → H+, proton + holo-[acyl-carrier-protein] + [FA0101] FA 18:1(9Z) in the chloroplast. acyl-ACP Thioesterase (EC 3.1.2.14), encoded by ATSah_0_1G17320 or ATSah_0_3G34110. PMID 12061798.
- Nicotinamide adenine dinucleotide - reduced + H+, proton + [FA0706] 16:1(2E)-acp [trans-Hexadec-2-enoyl-(acyl-carrier-protein)] → Nicotinamide adenine dinucleotide + [FA0706] 16:0-acp [Hexadecanoyl-[acyl-carrier-protein]] in the chloroplast. enoyl-(acyl carrier protein) reductase (EC 1.3.1.9), no gene assigned.
- H+, proton + Malonyl-acyl-carrier-protein + [FA0706] 16:0-acp [Hexadecanoyl-[acyl-carrier-protein]] → CO2, carbon dioxide + holo-[acyl-carrier-protein] + [FA0706] 18:1;O-acp [3-Oxostearoyl-(acyl-carrier-protein)] in the chloroplast. ketoacyl-(ACP) synthase II (EC 2.3.1.179), no gene assigned.
- Nicotinamide adenine dinucleotide phosphate - reduced + H+, proton + [FA0706] 18:1;O-acp [3-Oxostearoyl-(acyl-carrier-protein)] → Nicotinamide adenine dinucleotide phosphate + [FA0706] 18:0;O-acp [(R)-3-Hydroxyoctadecanoyl-(acyl-carrier-protein)] in the chloroplast. 3-oxoacyl-(acyl-carrier-protein) reductase (EC 1.1.1.100), encoded by ATSah_0_1G32540.
- [FA0706] 18:0;O-acp [(R)-3-Hydroxyoctadecanoyl-(acyl-carrier-protein)] → H2O, water + [FA0706] 18:1(2E)-acp [trans-Octadec-2-enoyl-(acyl-carrier-protein)] in the chloroplast. 3-hydroxyacyl-(acyl-carrier-protein) dehydratase (EC 4.2.1.59), encoded by ATSah_0_2G23310 or ATSah_0_5G18470. PMID 19101548.
- H2O, water + [FA0706] 14:0-acp [Tetradecanoyl-(acyl-carrier-protein)] → holo-[acyl-carrier-protein] + Tetradecanoic acid in the chloroplast. tetradecanoyl-[acyl-carrier protein] hydrolase (EC 3.1.2.14), encoded by At3g25110 or At4g13050. Imported from aragem model, gpr from Uniprot
- Nicotinamide adenine dinucleotide - reduced + H+, proton + [FA0706] 18:1(2E)-acp [trans-Octadec-2-enoyl-(acyl-carrier-protein)] → Nicotinamide adenine dinucleotide + [FA0706] 18:0-acp [Stearoyl-(acyl-carrier-protein)] in the chloroplast. enoyl-(acyl carrier protein) reductase (EC 1.3.1.9), no gene assigned.
- O2, oxygen + 2 H+, proton + 2 Reduced ferredoxin + [FA0706] 18:0-acp [Stearoyl-(acyl-carrier-protein)] → 2 H2O, water + 2 Oxidized ferredoxin + [FA0706] 18:1(9Z)-acp [Oleoyl-(acyl-carrier-protein)] in the chloroplast. stearoyl-(acyl-carrier-protein) 9-desaturase (EC 1.14.19.2), encoded by ATSah_0_1G42260 or ATSah_0_2G43880 or ATSah_0_3G11680 or ATSah_0_3G11690 or ATSah_0_3G11700 or ATSah_0_5G23890 or ATSah_0_5G23900. PMID 17072561.
- Nicotinamide adenine dinucleotide phosphate - reduced + H+, proton + [FA0706] 4:0-acp [Acetoacetyl-(acyl-carrier-protein)] → Nicotinamide adenine dinucleotide phosphate + [FA0706] 4:0;3OH-acp [(3R)-3-Hydroxybutanoyl-(acyl-carrier-protein)] in the chloroplast. 3-oxoacyl-(acyl-carrier-protein) reductase (EC 1.1.1.100), encoded by ATSah_0_1G32540.
- [FA0706] 4:0;3OH-acp [(3R)-3-Hydroxybutanoyl-(acyl-carrier-protein)] → H2O, water + [FA0706] 4:1(2E)-acp [But-2-enoyl-(acyl-carrier-protein)] in the chloroplast. 3-hydroxyacyl-(acyl-carrier-protein) dehydratase (EC 4.2.1.59), encoded by ATSah_0_2G23310 or ATSah_0_5G18470. PMID 19101548.
- Nicotinamide adenine dinucleotide phosphate - reduced + H+, proton + [FA0706] 6:1;O-acp [3-Oxohexanoyl-(acyl-carrier-protein)] → Nicotinamide adenine dinucleotide phosphate + [FA0706] 6:0;O-acp [(R)-3-Hydroxyhexanoyl-(acyl-carrier-protein)] in the chloroplast. 3-oxoacyl-(acyl-carrier-protein) reductase (EC 1.1.1.100), encoded by ATSah_0_1G32540.
- [FA0706] 6:0;O-acp [(R)-3-Hydroxyhexanoyl-(acyl-carrier-protein)] → H2O, water + [FA0706] 6:1(2E)-acp [trans-Hex-2-enoyl-(acyl-carrier-protein)] in the chloroplast. 3-hydroxyacyl-(acyl-carrier-protein) dehydratase (EC 4.2.1.59), encoded by ATSah_0_2G23310 or ATSah_0_5G18470. PMID 19101548.
- Nicotinamide adenine dinucleotide phosphate - reduced + H+, proton + [FA0706] 8:1;O-acp [3-Oxooctanoyl-(acyl-carrier-protein)] → Nicotinamide adenine dinucleotide phosphate + [FA0706] 8:1;O-acp [(3R)-3-Hydroxyoctanoyl-(acyl-carrier-protein)] in the chloroplast. 3-oxoacyl-(acyl-carrier-protein) reductase (EC 1.1.1.100), encoded by ATSah_0_1G32540.
- [FA0706] 8:1;O-acp [(3R)-3-Hydroxyoctanoyl-(acyl-carrier-protein)] → H2O, water + [FA0706] 8:1(2E)-acp [trans-Oct-2-enoyl-(acyl-carrier-protein)] in the chloroplast. 3-hydroxyacyl-(acyl-carrier-protein) dehydratase (EC 4.2.1.59), encoded by ATSah_0_2G23310 or ATSah_0_5G18470. PMID 19101548.
- Nicotinamide adenine dinucleotide phosphate - reduced + H+, proton + [FA0706] 10:1;O-acp [3-Oxodecanoyl-(acyl-carrier-protein)] → Nicotinamide adenine dinucleotide phosphate + [FA0706] 10:0;O-acp [(R)-3-Hydroxydecanoyl-(acyl-carrier-protein)] in the chloroplast. 3-oxoacyl-(acyl-carrier-protein) reductase (EC 1.1.1.100), encoded by ATSah_0_1G32540.
- [FA0706] 10:0;O-acp [(R)-3-Hydroxydecanoyl-(acyl-carrier-protein)] → H2O, water + [FA0706] 10:1(2E)-acp [10:1(2E)-acp [trans-Dec-2-enoyl-(acyl-carrier-protein)]] in the chloroplast. 3-hydroxyacyl-(acyl-carrier-protein) dehydratase (EC 4.2.1.59), encoded by ATSah_0_2G23310 or ATSah_0_5G18470. PMID 19101548.
- [FA0705] CoA 2:0 [Acetyl coenzyme A] + H+, proton + Malonyl-acyl-carrier-protein → Coenzyme A + CO2, carbon dioxide + [FA0706] 4:0-acp [Acetoacetyl-(acyl-carrier-protein)] in the chloroplast. ketoacyl-(ACP) synthase III (EC 2.3.1.180), encoded by ATSah_0_1G55330. PMID 20547590.

Genes: ATSah_0_2G30510, ATSah_0_2G38210, ATSah_0_5G23240, ATSah_0_5G35400, AtCg00500, ATSah_0_5G24040, ATSah_0_1G17320, ATSah_0_3G34110, ATSah_0_2G23310, ATSah_0_5G18470, ATSah_0_1G32540, ATSah_0_5G45010, ATSah_0_1G55330, ATSah_0_1G42260, ATSah_0_2G43880, ATSah_0_3G11680, ATSah_0_3G11690, ATSah_0_3G11700, ATSah_0_5G23890, ATSah_0_5G23900, At3g25110, At4g13050